Nitrogen metabolism in Salmonella paratyphi A (strain AKU_12601)
Subsystem of Path2Models BMID000000141324, a genome-scale metabolic model of Salmonella paratyphi A (strain AKU_12601). It holds 21 reactions and 35 genes.
The model assigns no subsystems; reactions are grouped by the KEGG pathway of their KEGG reaction, so a group may be only a fragment of its pathway. Arrows are two-way because the pipeline did not curate directions.

- H(+) + L-glutamine zwitterion + ADP + phosphate <-> NH4(+) + ATP + L-glutamate in the intracellular. L-Glutamate:ammonia ligase (ADP-forming) (EC 6.3.1.2), encoded by SSPA3578 or SSPA1235 or MetaCyc_GH9O_4960_MONOMER.
- H(+) + 2-oxoglutarate + L-glutamine zwitterion + NADPH <-> NADP(+) + 2 L-glutamate in the intracellular. L-Glutamate:NADP+ oxidoreductase (transaminating) (EC 1.4.1.13), encoded by SSPA2985 or SSPA2986 or SSPA1006 or SSPA1436 or SSPA1673 or SSPA1921a or MetaCyc_GH9O_4143_MONOMER or MetaCyc_GH9O_4144_MONOMER.
- H(+) + NADH(2-) + 2-oxoglutarate + L-glutamine zwitterion <-> NAD(+) + 2 L-glutamate in the intracellular. L-glutamate:NAD+ oxidoreductase (transaminating) (EC 1.4.1.14), encoded by SSPA2985 or SSPA2986 or SSPA1006 or SSPA1436 or SSPA1673 or SSPA1921a or MetaCyc_GH9O_4143_MONOMER or MetaCyc_GH9O_4144_MONOMER.
- H2O + NAD(+) + L-glutamate <-> H(+) + NADH(2-) + NH4(+) + 2-oxoglutarate in the intracellular. L-glutamate:NAD+ oxidoreductase (deaminating) (EC 1.4.1.2, 1.4.1.3, 1.4.1.4), encoded by SSPA1006 or SSPA1436 or SSPA1673 or SSPA2985 or SSPA2986 or MetaCyc_GH9O_2041_MONOMER.
- H2O + NADP(+) + L-glutamate <-> H(+) + NH4(+) + 2-oxoglutarate + NADPH in the intracellular. L-Glutamate:NADP+ oxidoreductase (deaminating) (EC 1.4.1.13, 1.4.1.2, 1.4.1.3, 1.4.1.4), encoded by SSPA1006 or SSPA1436 or SSPA1673 or SSPA2985 or SSPA2986 or MetaCyc_GH9O_2041_MONOMER or MetaCyc_GH9O_4143_MONOMER or MetaCyc_GH9O_4144_MONOMER.
- 2 H(+) + 2 reduced ferredoxin + 2-oxoglutarate + L-glutamine zwitterion <-> 2 oxidized ferredoxin + 2 L-glutamate in the intracellular. L-glutamate:ferredoxin oxidoreductase (transaminating) (EC 1.4.7.1), encoded by MetaCyc_GH9O_4143_MONOMER or MetaCyc_GH9O_4144_MONOMER.
- nitrite + 2 oxidized ferredoxin + H2O <-> 2 reduced ferredoxin + nitrate in the intracellular. nitrite:ferredoxin oxidoreductase (EC 1.7.7.2), encoded by SSPA0569 or SSPA0572 or SSPA1035 or SSPA1036 or SSPA1037 or SSPA1038 or SSPA1197 or SSPA1198 or SSPA1199 or MetaCyc_GH9O_731_MONOMER.
- 8 H(+) + 8 reduced ferredoxin + 16 H2O + 16 ATP + dinitrogen <-> 2 NH4(+) + 8 oxidized ferredoxin + 16 ADP + 16 phosphate + H2 in the intracellular. reduced ferredoxin:dinitrogen oxidoreductase (ATP-hydrolysing) (EC 1.18.6.1), encoded by SSPA1908.
- 7 H(+) + nitrite + 6 reduced ferredoxin <-> NH4(+) + 6 oxidized ferredoxin + 2 H2O in the intracellular. Ammonia:ferredoxin oxidoreductase (EC 1.7.7.1), encoded by SSPA3118 or SSPA3119 or SSPA3801.
- 6 H(+) + nitrite + 6 ferrocytochrome c <-> NH4(+) + 2 H2O + 6 ferricytochrome c in the intracellular. ammonia:ferricytochrome-c oxidoreductase (EC 1.7.2.2), encoded by SSPA3801 or SSPA3118 or SSPA3119.
- 5 H(+) + 3 NADH(2-) + nitrite <-> NH4(+) + 2 H2O + 3 NAD(+) in the intracellular. NIRBD-RXN.c (EC 1.6.6.-, 1.7.1.4), encoded by SSPA3118 or SSPA3119 or SSPA3801.
- H(+) + NADH(2-) + nitrate <-> nitrite + H2O + NAD(+) in the intracellular. nitrite:NAD+ oxidoreductase (EC 1.17.3.2, 1.7.1.1, 1.7.1.2), encoded by SSPA0569 or SSPA0572 or SSPA1035 or SSPA1036 or SSPA1037 or SSPA1038 or SSPA1197 or SSPA1198 or SSPA1199 or MetaCyc_GH9O_731_MONOMER.
- 2 H(+) + NADH(2-) + hydroxylamine <-> NH4(+) + H2O + NAD(+) in the intracellular. ammonia:NAD+ oxidoreductase (EC 1.7.1.10, 1.7.99.1), encoded by MetaCyc_GH9O_2584_MONOMER.
- 5 H(+) + nitrite + 3 NADPH <-> NH4(+) + 2 H2O + 3 NADP(+) in the intracellular. Nitrite reductase (NAD(P)H) (EC 1.7.1.4), encoded by SSPA3118 or SSPA3119 or SSPA3801 or MetaCyc_GH9O_4314_MONOMER.
- H(+) + nitrate + NADPH <-> nitrite + H2O + NADP(+) in the intracellular. nitrite:NADP+ oxidoreductase (EC 1.7.1.1, 1.7.1.2, 1.7.1.3), encoded by SSPA0569 or SSPA0572 or SSPA1035 or SSPA1036 or SSPA1037 or SSPA1038 or SSPA1197 or SSPA1198 or SSPA1199 or MetaCyc_GH9O_731_MONOMER.
- H2O + NADP(+) + dinitrogen oxide <-> H(+) + 2 nitric oxide + NADPH in the intracellular. nitrous-oxide:NADP+ oxidoreductase (EC 1.7.1.14, 1.7.2.5), encoded by MetaCyc_GH9O_3524_MONOMER.
- nitrite + H2O + an oxidized electron acceptor <-> nitrate + AH2 in the intracellular. nitrite:acceptor oxidoreductase (EC 1.7.99.4), encoded by SSPA0569 or SSPA0572 or SSPA1035 or SSPA1036 or SSPA1037 or SSPA1038 or SSPA1197 or SSPA1198 or SSPA1199 or MetaCyc_GH9O_731_MONOMER.
- H2O + ATP + 6 a reduced flavodoxin + dinitrogen <-> 2 NH4(+) + 6 an oxidized flavodoxin + ADP + phosphate in the intracellular. Reduced flavodoxin:dinitrogen oxidoreductase (ATP-hydrolysing) (EC 1.19.6.1), encoded by SSPA1908.
- 3 H(+) + carbamoyl phosphate(2-) + 2 ADP + phosphate <-> CO(2) + NH4(+) + H2O + 2 ATP in the intracellular. Carbon-dioxide:ammonia ligase (ADP-forming,carbamate-phosphorylating) (EC 6.3.4.16), encoded by SSPA2037 or SSPA3963 or MetaCyc_GH9O_81_MONOMER or MetaCyc_GH9O_82_MONOMER.
- H(+) + bicarbonate <-> CO(2) + H2O in the intracellular. carbonate hydro-lyase (carbon-dioxide-forming) (EC 1.6.5.4, 4.2.1.1), encoded by SSPA0170 or MetaCyc_GH9O_209_MONOMER.
- ATP + carbamate <-> carbamoyl phosphate(2-) + ADP in the intracellular. ATP:carbamate phosphotransferase (EC 2.7.2.2, 6.3.4.16), encoded by SSPA2037 or SSPA3963.

Genes: SSPA2985, SSPA2986, SSPA1006, SSPA1436, SSPA1673, SSPA1921a, MetaCyc_GH9O_4143_MONOMER, MetaCyc_GH9O_4144_MONOMER, MetaCyc_GH9O_2041_MONOMER, SSPA3578, SSPA1235, MetaCyc_GH9O_4960_MONOMER, SSPA0569, SSPA0572, SSPA1035, SSPA1036, SSPA1037, SSPA1038, SSPA1197, SSPA1198, SSPA1199, MetaCyc_GH9O_731_MONOMER, SSPA3801, SSPA3118, SSPA3119, MetaCyc_GH9O_4314_MONOMER, SSPA0170, MetaCyc_GH9O_209_MONOMER, SSPA2037, SSPA3963, SSPA1908, MetaCyc_GH9O_81_MONOMER, MetaCyc_GH9O_82_MONOMER, MetaCyc_GH9O_3524_MONOMER, MetaCyc_GH9O_2584_MONOMER